One subsystem of AGORA 1.03 Lactobacillus hilgardii ATCC 8290, a genome-scale metabolic model of Lactobacillus hilgardii ATCC 8290: 18 reactions and 2 genes.

1. Hydrolysis of L-alanyl-L-aspartate
   L-alanyl-L-aspartate + Water <=> L-alanine + L-aspartate(1-)  (cytosol)
   Genes: 525327.3.peg.1818 or 525327.3.peg.214

2. Hydrolysis of L-alanyl-L-glutamine
   L-alanyl-L-glutamine + Water <=> L-alanine + L-glutamine  (cytosol)
   Genes: 525327.3.peg.1818 or 525327.3.peg.214

3. Hydrolysis of L-alanyl-L-glutamate
   L-alanyl-L-glutamate + Water <=> L-alanine + L-glutamate(1-)  (cytosol)
   Genes: 525327.3.peg.1818 or 525327.3.peg.214

4. Hydrolysis of L-alanylglycine
   L-alanylglycine + Water <=> L-alanine + Glycine  (cytosol)
   Genes: 525327.3.peg.1818 or 525327.3.peg.214

5. Hydrolysis of L-alanyl-L-histidine
   L-alanyl-L-histidine + Water <=> L-alanine + L-histidine  (cytosol)
   Genes: 525327.3.peg.1818 or 525327.3.peg.214

6. Hydrolysis of L-alanyl-L-leucine
   L-alanyl-L-leucine + Water <=> L-alanine + L-leucine  (cytosol)
   Genes: 525327.3.peg.1818 or 525327.3.peg.214

7. Hydrolysis of L-alanyl-L-threonine
   L-alanyl-L-threonine + Water <=> L-alanine + L-threonine  (cytosol)
   Genes: 525327.3.peg.1818 or 525327.3.peg.214

8. Hydrolysis of L-methionyl-L-alanine
   Water + L-methionyl-L-alanine <=> L-alanine + L-methionine  (cytosol)
   Genes: 525327.3.peg.1818 or 525327.3.peg.214

9. Hydrolysis of Glycyl-L-methionine
   Glycyl-L-methionine + Water <=> Glycine + L-methionine  (cytosol)
   Genes: 525327.3.peg.1818 or 525327.3.peg.214

10. Hydrolysis of Glycyl-L-asparagine
   Glycyl-L-asparagine + Water <=> L-asparagine + Glycine  (cytosol)
   Genes: 525327.3.peg.1818 or 525327.3.peg.214

11. Hydrolysis of Glycyl-L-aspartate
   Glycyl-L-aspartate + Water <=> L-aspartate(1-) + Glycine  (cytosol)
   Genes: 525327.3.peg.1818 or 525327.3.peg.214

12. Hydrolysis of Glycyl-L-glutamine
   Glycyl-L-glutamine + Water <=> L-glutamine + Glycine  (cytosol)
   Genes: 525327.3.peg.1818 or 525327.3.peg.214

13. Hydrolysis of Glycyl-L-glutamate
   Glycyl-L-glutamate + Water <=> L-glutamate(1-) + Glycine  (cytosol)
   Genes: 525327.3.peg.1818 or 525327.3.peg.214

14. Hydrolysis of Glycylleucine, EC 3.4.11.2
   Glycylleucine + Water <=> Glycine + L-leucine  (cytosol)
   Genes: 525327.3.peg.1818 or 525327.3.peg.214

15. Hydrolysis of Glycylphenylalanine, EC 3.4.11.2, 3.4.13
   Glycylphenylalanine + Water <=> Glycine + L-phenylalanine  (cytosol)
   Genes: 525327.3.peg.1818 or 525327.3.peg.214

16. Hydrolysis of Prolylglycine, EC 3.4.13.18
   Glycylproline + Water <=> Glycine + L-proline  (cytosol)
   Genes: 525327.3.peg.1818 or 525327.3.peg.214

17. Hydrolysis of Glycyl-L-tyrosine
   Glycyl-L-tyrosine + Water <=> Glycine + L-tyrosine  (cytosol)
   Genes: 525327.3.peg.1818 or 525327.3.peg.214

18. Gly-Cys aminopeptidase
   Gly-Cys + Water => L-cysteine + Glycine  (cytosol)
   Genes: 525327.3.peg.1818 or 525327.3.peg.214

Subsystem: Peptide metabolism